One subsystem of B_longum_NCC2705 (cumbof/muODE), a genome-scale metabolic model of an organism or community that the file does not name: 6 reactions and 1 gene.

1. Taurocholate amidohydrolase, EC 3.5.1.74
   H2O + Taurocholate -> Taurine + Cholate  (extracellular space)
   Genes: NC_004307_2_485

2. Glycochenodeoxycholate amidohydrolase, EC 3.5.1.24
   H2O + Glycochenodeoxycholate -> Glycine + Chenodiol  (extracellular space)
   Genes: NC_004307_2_485

3. chenodeoxycholoyltaurine amidohydrolase, EC 3.5.1.74
   H2O + Taurochenodeoxycholate -> Taurine + Chenodiol  (extracellular space)
   Genes: NC_004307_2_485

4. Glycodeoxycholate amidohydrolase, EC 3.5.1.24
   H2O + Glycodeoxycholate <-> Glycine + Deoxycholate  (cytosol)
   Genes: NC_004307_2_485

5. Taurodeoxycholate amidohydrolase, EC 3.5.1.74
   H2O + Taurodeoxycholate <-> Deoxycholate + Taurine  (cytosol)
   Genes: NC_004307_2_485

6. Glycocholate amidohydrolase, EC 3.5.1.24
   H2O + Glycocholate -> Cholate + Glycine  (extracellular space)
   Genes: NC_004307_2_485

Subsystem: bile acids deconjugation